One subsystem of Model Exported from COBRA Toolbox (emilpaulitz/PCM), a genome-scale metabolic model of an organism or community that the file does not name: 9 reactions and 6 genes.

1. rxn07456, EC 6.3.5.5
   2 Adenosine 5-triphosphate + Bicarbonate + Ammonia + 5.90822 prot_G00008 => 2 Adenosine 5-diphosphate + Orthophosphate + 2 H+, proton + Carbamoyl phosphate  (chloroplast)
   Genes: ATTsu_0_1G36680

2. 2-(Nomega-L-arginino)succinate arginine-lyase (fumarate-forming) (reversible), EC 4.3.2.1
   L-Arginine + 2 H+, proton + Fumarate + 0.00456845 prot_G01536 => N-(L-Arginino)succinate  (chloroplast)
   Genes: ATTsu_0_5G19230

3. 2-(Nomega-L-arginino)succinate arginine-lyase (fumarate-forming), EC 4.3.2.1
   N-(L-Arginino)succinate + 0.00456845 prot_G01536 => L-Arginine + 2 H+, proton + Fumarate  (chloroplast)
   Genes: ATTsu_0_5G19230

4. L-arginine amidinohydrolase, EC 3.5.3.1
   H2O, water + L-Arginine + 0.00931979 prot_Q9ZPF5 => L-Ornithine + Urea  (chloroplast)
   Genes: At4g08870
   Note: Imported from aragem model, gpr from Uniprot

5. L-arginine amidinohydrolase (reversible), EC 3.5.3.1
   L-Ornithine + Urea + 0.00931979 prot_Q9ZPF5 => H2O, water + L-Arginine  (chloroplast)
   Genes: At4g08870
   Note: Imported from aragem model, gpr from Uniprot

6. Carbamoyl-phosphate:L-ornithine carbamoyltransferase, EC 2.1.3.3
   L-Ornithine + Carbamoyl phosphate + 0.0126741 prot_G00050 => Orthophosphate + L-Citrulline  (chloroplast)
   Genes: ATTsu_0_1G67770

7. Carbamoyl-phosphate:L-ornithine carbamoyltransferase (reversible), EC 2.1.3.3
   Orthophosphate + L-Citrulline + 0.105617 prot_G00050 => L-Ornithine + Carbamoyl phosphate  (chloroplast)
   Genes: ATTsu_0_1G67770

8. L-Citrulline:L-aspartate ligase (AMP-forming), EC 6.3.4.5
   Adenosine 5-triphosphate + Aspartate + L-Citrulline + 0.723137 prot_G01186 => Adenosine 5-monophosphate + Diphosphate, Pyrophosphate + N-(L-Arginino)succinate  (chloroplast)
   Genes: ATTsu_0_4G31970

9. rxn07456, EC 6.3.5.5
   2 Adenosine 5-triphosphate + Bicarbonate + Ammonia + 2.31541 prot_G00955 => 2 Adenosine 5-diphosphate + Orthophosphate + 2 H+, proton + Carbamoyl phosphate  (chloroplast)
   Genes: ATTsu_0_3G36750

Subsystem: MetaCyc:urea cycle